# Metabolic pathways - Grimontia kaedaensis (part 9 of 9)
KEGG pathway gkd01100
Organism: Grimontia kaedaensis (Prokaryotes > Bacteria > other Gammaproteobacteria > Grimontia)
Genes are placed on KEGG's reference pathway by orthology. The organism may not use every step.

Further reactions:
D-Ribose <=> D-Ribose 5-phosphate. ATP + D-Ribose <=> ADP + D-Ribose 5-phosphate (R01051, EC 2.7.1.15). Catalysed by ribokinase: rbsK (K6Q96_22470).
ADP-ribose <=> D-Ribose 5-phosphate. ADP-ribose + H2O <=> AMP + D-Ribose 5-phosphate (R01054, EC 3.6.1.13, 3.6.1.-). Catalysed by ADP-ribose diphosphatase: nudF (K6Q96_14655), K6Q96_19990; ADP compounds hydrolase: nudE (K6Q96_16140).
Butanal <=> Butanoyl-CoA. Butanal + CoA + NAD+ <=> Butanoyl-CoA + NADH + H+ (R01172, EC 1.2.1.10). Catalysed by acetaldehyde dehydrogenase / alcohol dehydrogenase: adhE.
O-Acetyl-L-homoserine <=> L-Homocysteine. O-Acetyl-L-homoserine + Hydrogen sulfide <=> L-Homocysteine + Acetate (R01287, EC 2.5.1.49). Catalysed by O-acetylhomoserine (thiol)-lyase: K6Q96_05355.
5-Methylcytosine <=> Thymine. 5-Methylcytosine + H2O <=> Thymine + Ammonia (R01411, EC 3.5.4.1). Catalysed by cytosine/creatinine deaminase: K6Q96_22620.
Cob(I)alamin <=> Cobamide coenzyme. ATP + Cob(I)alamin <=> Triphosphate + Cobamide coenzyme (R01492, EC 2.5.1.17). Catalysed by cob(I)alamin adenosyltransferase: K6Q96_16110; cob(I)alamin adenosyltransferase: cobO.
Deoxycytidine <=> dCMP. dCMP + H2O <=> Deoxycytidine + Orthophosphate (R01664, EC 3.1.3.5, 3.1.3.89, 3.1.3.-). Catalysed by 5'-nucleotidase: K6Q96_20315; 5'/3'-nucleotidase: surE; 5'-deoxynucleotidase: yfbR; pyrimidine 5'-nucleotidase: yjjG; 5'-nucleotidase / UDP-sugar diphosphatase: ushA, K6Q96_20765.
Butanoic acid <=> Butanoyl-CoA. Butanoyl-CoA + Acetate <=> Butanoic acid + Acetyl-CoA (R01179, EC 2.8.3.8). Catalysed by acetate CoA/acetoacetate CoA-transferase alpha subunit: K6Q96_17355; acetate CoA/acetoacetate CoA-transferase beta subunit: K6Q96_17360.
Pyridoxal <=> Pyridoxamine. Pyridoxamine + H2O + Oxygen <=> Pyridoxal + Ammonia + Hydrogen peroxide (R01710, EC 1.4.3.5). Catalysed by pyridoxamine 5'-phosphate oxidase: pdxH.
Pyridoxal <=> Pyridoxine. Pyridoxine + Oxygen <=> Pyridoxal + Hydrogen peroxide (R01711, EC 1.4.3.5). Catalysed by pyridoxamine 5'-phosphate oxidase: pdxH.
(R)-S-Lactoylglutathione <=> (R)-Lactate. (R)-S-Lactoylglutathione + H2O <=> Glutathione + (R)-Lactate (R01736, EC 3.1.2.6). Catalysed by hydroxyacylglutathione hydrolase: gloB (K6Q96_03540), K6Q96_09815.
O-Acetyl-L-homoserine <=> L-Homoserine. Acetyl-CoA + L-Homoserine <=> CoA + O-Acetyl-L-homoserine (R01776, EC 2.3.1.31). Catalysed by homoserine O-succinyltransferase/O-acetyltransferase: metA.
D-Glucosamine <=> D-Glucosamine 6-phosphate. ATP + D-Glucosamine <=> ADP + D-Glucosamine 6-phosphate (R01961, EC 2.7.1.8). Catalysed by glucosamine kinase: K6Q96_14465.
O-Acetyl-L-homoserine <=> L-Homocysteine. O-Acetyl-L-homoserine + Thiosulfate + Thioredoxin + H+ <=> L-Homocysteine + Sulfite + Thioredoxin disulfide + Acetate (R02026). Catalysed by cystathionine gamma-synthase: K6Q96_00910; O-acetylhomoserine (thiol)-lyase: K6Q96_05355.
Mannitol <=> D-Mannitol 1-phosphate. D-Mannitol 1-phosphate + H2O <=> Mannitol + Orthophosphate (R02167, EC 3.1.3.22). Catalysed by mannitol-1-/sugar-/sorbitol-6-/2-deoxyglucose-6-phosphatase: hxpB (K6Q96_08155).
Arachidonate <=> Phosphatidylcholine. Phosphatidylcholine + H2O <=> 1-Acyl-sn-glycero-3-phosphocholine + Arachidonate (R01317, EC 3.1.1.4). Catalysed by phospholipase A1/A2: K6Q96_19405.
Nicotinamide-beta-riboside <=> Nicotinamide. Nicotinamide-beta-riboside + Orthophosphate <=> Nicotinamide + alpha-D-Ribose 1-phosphate (R02294, EC 2.4.2.1). Catalysed by purine-nucleoside phosphorylase: deoD.
Nicotinamide-beta-riboside <=> Nicotinamide D-ribonucleotide. Nicotinamide D-ribonucleotide + H2O <=> Nicotinamide-beta-riboside + Orthophosphate (R02323, EC 3.1.3.5). Catalysed by 5'-nucleotidase: K6Q96_20315; 5'/3'-nucleotidase: surE; 5'-nucleotidase / UDP-sugar diphosphatase: ushA, K6Q96_20765.
Nicotinamide D-ribonucleotide <=> NAD+. NAD+ + H2O <=> AMP + Nicotinamide D-ribonucleotide (R00103, EC 3.6.1.22, 3.6.1.9). Catalysed by NAD+ diphosphatase: nudC; nucleoside triphosphate diphosphatase: mazG.
Nicotinamide D-ribonucleotide <=> NAD+. ATP + Nicotinamide D-ribonucleotide <=> Diphosphate + NAD+ (R00137, EC 2.7.7.18). Catalysed by nicotinate-nucleotide adenylyltransferase: K6Q96_20380.
Nicotinamide D-ribonucleotide <=> Nicotinamide. Nicotinamide D-ribonucleotide + Diphosphate <=> Nicotinamide + 5-Phospho-alpha-D-ribose 1-diphosphate (R01271, EC 2.4.2.12). Catalysed by nicotinamide phosphoribosyltransferase: K6Q96_21705.
Nicotinamide D-ribonucleotide <=> Nicotinate D-ribonucleotide. Nicotinamide D-ribonucleotide + H2O <=> Nicotinate D-ribonucleotide + Ammonia (R02322, EC 3.5.1.42). Catalysed by nicotinamide-nucleotide amidase: pncC (K6Q96_02660).
Deoxycytidine <=> Deoxyuridine. Deoxycytidine + H2O <=> Deoxyuridine + Ammonia (R02485, EC 3.5.4.5). Catalysed by cytidine deaminase: cdd.
Deoxyuridine <=> dUMP. ATP + Deoxyuridine <=> ADP + dUMP (R02099, EC 2.7.1.21). Catalysed by thymidine kinase: K6Q96_05115.
Deoxyuridine <=> dUMP. dUMP + H2O <=> Deoxyuridine + Orthophosphate (R02102, EC 3.1.3.5, 3.1.3.89, 3.1.3.-). Catalysed by 5'-nucleotidase: K6Q96_20315; 5'/3'-nucleotidase: surE; 5'-deoxynucleotidase: yfbR; pyrimidine 5'-nucleotidase: yjjG; 5'-nucleotidase / UDP-sugar diphosphatase: ushA, K6Q96_20765.
Deoxyuridine <=> Uracil. Deoxyuridine + Orthophosphate <=> Uracil + 2-Deoxy-D-ribose 1-phosphate (R02484, EC 2.4.2.3, 2.4.2.4, 2.4.2.1). Catalysed by uridine phosphorylase: udp; thymidine phosphorylase: deoA; purine-nucleoside phosphorylase: deoD.
(R)-S-Lactoylglutathione <=> Methylglyoxal. (R)-S-Lactoylglutathione <=> Glutathione + Methylglyoxal (R02530, EC 4.4.1.5). Catalysed by lactoylglutathione lyase: gloA (K6Q96_11975).
beta-D-Fructose 6-phosphate <=> alpha-D-Glucose 6-phosphate. alpha-D-Glucose 6-phosphate <=> beta-D-Fructose 6-phosphate (R02740, EC 5.3.1.9). Catalysed by glucose-6-phosphate isomerase: pgi.
2-Deoxy-D-ribose 1-phosphate <=> 2-Deoxy-D-ribose 5-phosphate (R02749, EC 5.4.2.7). Catalysed by phosphopentomutase: K6Q96_13865.
2-Deoxy-D-ribose 5-phosphate <=> D-Glyceraldehyde 3-phosphate. 2-Deoxy-D-ribose 5-phosphate <=> D-Glyceraldehyde 3-phosphate + Acetaldehyde (R01066, EC 4.1.2.4). Catalysed by deoxyribose-phosphate aldolase: deoC (K6Q96_13875).
2-Deoxy-D-ribose 5-phosphate <=> Deoxyribose. 2-Deoxy-D-ribose 5-phosphate + ADP <=> Deoxyribose + ATP (R02750, EC 2.7.1.15). Catalysed by ribokinase: rbsK.
3-Oxoacyl-[acyl-carrier protein] <=> (3R)-3-Hydroxyacyl-[acyl-carrier protein]. (3R)-3-Hydroxyacyl-[acyl-carrier protein] + NADP+ <=> 3-Oxoacyl-[acyl-carrier protein] + NADPH + H+ (R02767, EC 1.1.1.100). Catalysed by 3-oxoacyl-[acyl-carrier protein] reductase: fabG.
(3R)-3-Hydroxyacyl-[acyl-carrier protein] <=> trans-2,3-Dehydroacyl-[acyl-carrier protein]. (3R)-3-Hydroxyacyl-[acyl-carrier protein] <=> trans-2,3-Dehydroacyl-[acyl-carrier protein] + H2O (R10208, EC 4.2.1.59). Catalysed by 3-hydroxyacyl-[acyl-carrier protein] dehydratase / trans-2-decenoyl-[acyl-carrier protein] isomerase: fabA; 3-hydroxyacyl-[acyl-carrier-protein] dehydratase: fabZ.
UDP-N-acetylmuramoyl-L-alanine <=> UDP-N-acetylmuramoyl-L-alanyl-D-glutamate. ATP + UDP-N-acetylmuramoyl-L-alanine + D-Glutamate <=> ADP + Orthophosphate + UDP-N-acetylmuramoyl-L-alanyl-D-glutamate (R02783, EC 6.3.2.9). Catalysed by UDP-N-acetylmuramoylalanine--D-glutamate ligase: murD (K6Q96_01920).
UDP-N-acetylmuramoyl-L-alanyl-gamma-D-glutamyl-L-lysine <=> UDPMurNAc(oyl-L-Ala-D-gamma-Glu-L-Lys-D-Ala-D-Ala). ATP + UDP-N-acetylmuramoyl-L-alanyl-gamma-D-glutamyl-L-lysine + D-Alanyl-D-alanine <=> ADP + Orthophosphate + UDPMurNAc(oyl-L-Ala-D-gamma-Glu-L-Lys-D-Ala-D-Ala) (R04573, EC 6.3.2.10). Catalysed by UDP-N-acetylmuramoyl-tripeptide--D-alanyl-D-alanine ligase: murF.
UDPMurNAc(oyl-L-Ala-D-gamma-Glu-L-Lys-D-Ala-D-Ala) <=> MurAc(oyl-L-Ala-D-gamma-Glu-L-Lys-D-Ala-D-Ala)-diphospho-undecaprenol. UDPMurNAc(oyl-L-Ala-D-gamma-Glu-L-Lys-D-Ala-D-Ala) + di-trans,poly-cis-Undecaprenyl phosphate <=> UMP + MurAc(oyl-L-Ala-D-gamma-Glu-L-Lys-D-Ala-D-Ala)-diphospho-undecaprenol (R05629, EC 2.7.8.13). Catalysed by phospho-N-acetylmuramoyl-pentapeptide-transferase: mraY.
MurAc(oyl-L-Ala-D-gamma-Glu-L-Lys-D-Ala-D-Ala)-diphospho-undecaprenol <=> Undecaprenyl-diphospho-N-acetylmuramoyl-(N-acetylglucosamine)-L-alanyl-gamma-D-glutamyl-L-lysyl-D-alanyl-D-alanine. MurAc(oyl-L-Ala-D-gamma-Glu-L-Lys-D-Ala-D-Ala)-diphospho-undecaprenol + UDP-N-acetyl-alpha-D-glucosamine <=> Undecaprenyl-diphospho-N-acetylmuramoyl-(N-acetylglucosamine)-L-alanyl-gamma-D-glutamyl-L-lysyl-D-alanyl-D-alanine + UDP (R05662, EC 2.4.1.227). Catalysed by UDP-N-acetylglucosamine--N-acetylmuramyl-(pentapeptide) pyrophosphoryl-undecaprenol N-acetylglucosamine transferase: murG.
XTP <=> Xanthosine 5'-phosphate. XTP + H2O <=> Xanthosine 5'-phosphate + Diphosphate (R02720, EC 3.6.1.66). Catalysed by XTP/dITP diphosphohydrolase: K6Q96_02320.
D-Sorbitol <=> L-Sorbose. D-Sorbitol + FAD <=> FADH2 + L-Sorbose (R02925, EC 1.1.99.21). Catalysed by D-sorbitol/glycerol dehydrogenase (acceptor) large subunit: K6Q96_22670.
Pantetheine <=> Pantetheine 4'-phosphate. ATP + Pantetheine <=> ADP + Pantetheine 4'-phosphate (R02971, EC 2.7.1.33). Catalysed by type I pantothenate kinase: coaA.
Reduced coenzyme F420 <=> Coenzyme F420. Coenzyme F420 + Hydrogen <=> Reduced coenzyme F420 (R03025, EC 1.12.98.1). Catalysed by coenzyme F420 hydrogenase subunit beta: K6Q96_04550.
N-Formyl-L-aspartate <=> L-Aspartate. N-Formyl-L-aspartate + H2O <=> Formate + L-Aspartate (R00526, EC 3.5.1.15). Catalysed by aspartoacylase: K6Q96_23025.
UDP-N-acetylmuramoyl-L-alanine <=> UDP-N-acetylmuramate. ATP + UDP-N-acetylmuramate + L-Alanine <=> ADP + Orthophosphate + UDP-N-acetylmuramoyl-L-alanine (R03193, EC 6.3.2.8). Catalysed by UDP-N-acetylmuramate--alanine ligase: murC (K6Q96_01935).
O-Acetyl-L-homoserine <=> L-Cystathionine. O-Acetyl-L-homoserine + L-Cysteine <=> L-Cystathionine + Acetate (R03217, EC 2.5.1.48). Catalysed by cystathionine gamma-synthase: K6Q96_00910.
3-Carboxy-cis,cis-muconate <=> 3,4-Dihydroxybenzoate. 3,4-Dihydroxybenzoate + Oxygen <=> 3-Carboxy-cis,cis-muconate (R01631, EC 1.13.11.3). Catalysed by protocatechuate 3,4-dioxygenase, beta subunit: K6Q96_08030.
Pseudouridine <=> Pseudouridine 5'-phosphate. ATP + Pseudouridine <=> ADP + Pseudouridine 5'-phosphate (R03315, EC 2.7.1.83). Catalysed by pseudouridine kinase: K6Q96_18345.
2-Carboxy-2,5-dihydro-5-oxofuran-2-acetate <=> 2-Oxo-2,3-dihydrofuran-5-acetate. 2-Carboxy-2,5-dihydro-5-oxofuran-2-acetate <=> 2-Oxo-2,3-dihydrofuran-5-acetate + CO2 (R03470, EC 4.1.1.44). Catalysed by 3-oxoadipate enol-lactonase / 4-carboxymuconolactone decarboxylase: K6Q96_19630.
2',3'-Cyclic AMP <=> 3'-AMP. 2',3'-Cyclic AMP + H2O <=> 3'-AMP (R03537, EC 3.1.4.16). Catalysed by 2',3'-cyclic-nucleotide 2'-phosphodiesterase / 3'-nucleotidase: K6Q96_15185.
3'-AMP <=> Adenosine. 3'-AMP + H2O <=> Adenosine + Orthophosphate (R01562, EC 3.1.3.6). Catalysed by 2',3'-cyclic-nucleotide 2'-phosphodiesterase / 3'-nucleotidase: K6Q96_15185; 5'/3'-nucleotidase: surE.
2',3'-Cyclic UMP <=> 3'-UMP. 2',3'-Cyclic UMP + H2O <=> 3'-UMP (R03538, EC 3.1.4.16). Catalysed by 2',3'-cyclic-nucleotide 2'-phosphodiesterase / 3'-nucleotidase: K6Q96_15185.
3'-UMP <=> Uridine. 3'-UMP + H2O <=> Uridine + Orthophosphate (R01877, EC 3.1.3.6). Catalysed by 2',3'-cyclic-nucleotide 2'-phosphodiesterase / 3'-nucleotidase: K6Q96_15185; 5'/3'-nucleotidase: surE.
Carbamate <=> Carbamoyl phosphate. ATP + Carbamate <=> ADP + Carbamoyl phosphate (R01395, EC 6.3.5.5). Catalysed by carbamoyl-phosphate synthase large subunit: carB; carbamoyl-phosphate synthase small subunit: carA.
Linoleate <=> Phosphatidylcholine. Phosphatidylcholine + H2O <=> 1-Acyl-sn-glycero-3-phosphocholine + Linoleate (R07064, EC 3.1.1.4). Catalysed by phospholipase A1/A2: K6Q96_19405.
Glutaminyl-tRNA <=> L-Glutamine. ATP + L-Glutamine + tRNA(Gln) <=> AMP + Diphosphate + Glutaminyl-tRNA (R03652, EC 6.1.1.18). Catalysed by glutaminyl-tRNA synthetase: glnS (K6Q96_04890).
Aminoacetone <=> Methylglyoxal. Aminoacetone + H2O + Oxygen <=> Methylglyoxal + Ammonia + Hydrogen peroxide (R02529, EC 1.4.3.21). Catalysed by primary-amine oxidase: K6Q96_19260.
Phylloquinone <=> Phylloquinol. Phylloquinone + NADH + H+ <=> Phylloquinol + NAD+ (R03816, EC 1.6.5.2). Catalysed by NAD(P)H dehydrogenase (quinone): wrbA, K6Q96_14380; NAD(P)H dehydrogenase (quinone): K6Q96_23420.
2',3'-Cyclic CMP <=> 3'-CMP. 2',3'-Cyclic CMP + H2O <=> 3'-CMP (R03929, EC 3.1.4.16). Catalysed by 2',3'-cyclic-nucleotide 2'-phosphodiesterase / 3'-nucleotidase: K6Q96_15185.
3'-CMP <=> Cytidine. 3'-CMP + H2O <=> Cytidine + Orthophosphate (R02370, EC 3.1.3.6). Catalysed by 2',3'-cyclic-nucleotide 2'-phosphodiesterase / 3'-nucleotidase: K6Q96_15185; 5'/3'-nucleotidase: surE.
3-Hydroxyisovaleryl-CoA <=> 3-Methylcrotonyl-CoA. 3-Hydroxyisovaleryl-CoA <=> 3-Methylcrotonyl-CoA + H2O (R04137, EC 4.2.1.17). Catalysed by 3-hydroxyacyl-CoA dehydrogenase / enoyl-CoA hydratase / 3-hydroxybutyryl-CoA epimerase: fadJ; 3-hydroxyacyl-CoA dehydrogenase / enoyl-CoA hydratase / 3-hydroxybutyryl-CoA epimerase / enoyl-CoA isomerase: fadB.
Globoside <=> alpha-D-Galactosyl-(1->4)-beta-D-galactosyl-(1->4)-beta-D-glucosyl-(1<->1)-ceramide. alpha-D-Galactosyl-(1->4)-beta-D-galactosyl-(1->4)-beta-D-glucosyl-(1<->1)-ceramide + N-Acetyl-D-galactosamine <=> Globoside + H2O (R04184, EC 3.2.1.52). Catalysed by hexosaminidase: K6Q96_04885, K6Q96_14470, K6Q96_14490.
alpha-D-Galactosyl-(1->4)-beta-D-galactosyl-(1->4)-beta-D-glucosyl-(1<->1)-ceramide <=> Lactosylceramide. alpha-D-Galactosyl-(1->4)-beta-D-galactosyl-(1->4)-beta-D-glucosyl-(1<->1)-ceramide + H2O <=> D-Galactose + Lactosylceramide (R03618, EC 3.2.1.22). Catalysed by alpha-galactosidase: K6Q96_17225.
(2S,3S)-3-Hydroxy-2-methylbutanoyl-CoA <=> 2-Methylacetoacetyl-CoA. (2S,3S)-3-Hydroxy-2-methylbutanoyl-CoA + NAD+ <=> 2-Methylacetoacetyl-CoA + NADH + H+ (R04203, EC 1.1.1.35). Catalysed by 3-hydroxyacyl-CoA dehydrogenase / enoyl-CoA hydratase / 3-hydroxybutyryl-CoA epimerase: fadJ; 3-hydroxyacyl-CoA dehydrogenase / enoyl-CoA hydratase / 3-hydroxybutyryl-CoA epimerase / enoyl-CoA isomerase: fadB.
(2S,3S)-3-Hydroxy-2-methylbutanoyl-CoA <=> 2-Methylbut-2-enoyl-CoA. (2S,3S)-3-Hydroxy-2-methylbutanoyl-CoA <=> 2-Methylbut-2-enoyl-CoA + H2O (R04204, EC 4.2.1.17). Catalysed by 3-hydroxyacyl-CoA dehydrogenase / enoyl-CoA hydratase / 3-hydroxybutyryl-CoA epimerase: fadJ; 3-hydroxyacyl-CoA dehydrogenase / enoyl-CoA hydratase / 3-hydroxybutyryl-CoA epimerase / enoyl-CoA isomerase: fadB.
2-Hydroxy-2-hydropyrone-4,6-dicarboxylate <=> 2-Pyrone-4,6-dicarboxylate. 2-Hydroxy-2-hydropyrone-4,6-dicarboxylate + NAD+ <=> 2-Pyrone-4,6-dicarboxylate + NADH + H+ (R04278, EC 1.1.1.312). Catalysed by 2-hydroxy-4-carboxymuconate semialdehyde hemiacetal dehydrogenase: K6Q96_09540.
2-Pyrone-4,6-dicarboxylate <=> (1E)-4-Oxobut-1-ene-1,2,4-tricarboxylate. 2-Pyrone-4,6-dicarboxylate + H2O <=> (1E)-4-Oxobut-1-ene-1,2,4-tricarboxylate (R04277, EC 3.1.1.57). Catalysed by 2-pyrone-4,6-dicarboxylate lactonase: K6Q96_09565.
(1E)-4-Oxobut-1-ene-1,2,4-tricarboxylate <=> (1E,3E)-4-Hydroxybuta-1,3-diene-1,2,4-tricarboxylate (R07839, EC 5.3.2.8). Catalysed by 4-oxalomesaconate tautomerase: K6Q96_09570.
2-Hydroxy-2-hydropyrone-4,6-dicarboxylate <=> 2-Pyrone-4,6-dicarboxylate. 2-Hydroxy-2-hydropyrone-4,6-dicarboxylate + NADP+ <=> 2-Pyrone-4,6-dicarboxylate + NADPH + H+ (R04279, EC 1.1.1.312). Catalysed by 2-hydroxy-4-carboxymuconate semialdehyde hemiacetal dehydrogenase: K6Q96_09540.
4-Carboxy-4-hydroxy-2-oxoadipate <=> (1E)-4-Oxobut-1-ene-1,2,4-tricarboxylate. 4-Carboxy-4-hydroxy-2-oxoadipate <=> (1E)-4-Oxobut-1-ene-1,2,4-tricarboxylate + H2O (R04478, EC 4.2.1.83). Catalysed by 4-oxalmesaconate hydratase: K6Q96_09555.
N-Acetyl-D-galactosaminyl-(N-acetylneuraminyl)-D-galactosyl-D-glucosylceramide <=> GM3. N-Acetyl-D-galactosaminyl-(N-acetylneuraminyl)-D-galactosyl-D-glucosylceramide + H2O <=> GM3 + N-Acetyl-D-galactosamine (R04586, EC 3.2.1.52). Catalysed by hexosaminidase: K6Q96_04885, K6Q96_14470, K6Q96_14490.
3-(3-Hydroxyphenyl)propanoic acid <=> 3-(2,3-Dihydroxyphenyl)propanoate. 3-(3-Hydroxyphenyl)propanoic acid + Oxygen + NADH + H+ <=> 3-(2,3-Dihydroxyphenyl)propanoate + H2O + NAD+ (R06786, EC 1.14.13.127). Catalysed by 3-(3-hydroxy-phenyl)propionate hydroxylase: K6Q96_19235.
L-Selenocysteine <=> L-Selenocystathionine. O-Phosphorylhomoserine + L-Selenocysteine <=> L-Selenocystathionine + Orthophosphate (R04944, EC 2.5.1.48). Catalysed by cystathionine gamma-synthase: K6Q96_00910.
L-Selenocystathionine <=> Selenohomocysteine. L-Selenocystathionine + H2O <=> Selenohomocysteine + Ammonia + Pyruvate (R04941, EC 4.4.1.13). Catalysed by cysteine-S-conjugate beta-lyase: metC; cysteine-S-conjugate beta-lyase: K6Q96_05515.
Selenohomocysteine <=> L-Selenomethionine. Selenohomocysteine + 5-Methyltetrahydropteroyltri-L-glutamate <=> L-Selenomethionine + Tetrahydropteroyltri-L-glutamate (R09365, EC 2.1.1.13, 2.1.1.14). Catalysed by 5-methyltetrahydrofolate--homocysteine methyltransferase: metH; 5-methyltetrahydropteroyltriglutamate--homocysteine methyltransferase: metE, K6Q96_21885.
L-Selenomethionine <=> Methaneselenol. L-Selenomethionine + H2O <=> Methaneselenol + Ammonia + 2-Oxobutanoate (R04770, EC 4.4.1.11). Catalysed by methionine-gamma-lyase: K6Q96_20610.
L-Selenomethionine <=> Selenomethionyl-tRNA(Met). ATP + L-Selenomethionine + tRNA(Met) <=> AMP + Diphosphate + Selenomethionyl-tRNA(Met) (R04773, EC 6.1.1.10). Catalysed by methionyl-tRNA synthetase: metG (K6Q96_11685).
L-Selenocysteine <=> L-Selenocystathionine. O-Succinyl-L-homoserine + L-Selenocysteine <=> L-Selenocystathionine + Succinate (R04946, EC 2.5.1.48). Catalysed by cystathionine gamma-synthase: K6Q96_00910.
GA2 <=> Lactosylceramide. GA2 + H2O <=> Lactosylceramide + N-Acetyl-D-galactosamine (R03492, EC 3.2.1.52). Catalysed by hexosaminidase: K6Q96_04885, K6Q96_14470, K6Q96_14490.
2',3'-Cyclic GMP <=> Guanosine 3'-phosphate. 2',3'-Cyclic GMP + H2O <=> Guanosine 3'-phosphate (R05135, EC 3.1.4.16). Catalysed by 2',3'-cyclic-nucleotide 2'-phosphodiesterase / 3'-nucleotidase: K6Q96_15185.
Guanosine 3'-phosphate <=> Guanosine. Guanosine 3'-phosphate + H2O <=> Guanosine + Orthophosphate (R02148, EC 3.1.3.6). Catalysed by 2',3'-cyclic-nucleotide 2'-phosphodiesterase / 3'-nucleotidase: K6Q96_15185; 5'/3'-nucleotidase: surE.
Ethanol <=> Acetaldehyde. Ethanol + 2 Ferricytochrome c <=> 2 Ferrocytochrome c + Acetaldehyde + 2 H+ (R05198, EC 1.1.2.8). Catalysed by alcohol dehydrogenase (cytochrome c): K6Q96_15325.
trans-3-Chloroallyl aldehyde <=> trans-3-Chloro-2-propene-1-ol. trans-3-Chloro-2-propene-1-ol + NAD+ <=> trans-3-Chloroallyl aldehyde + NADH + H+ (R05233, EC 1.1.1.1). Catalysed by S-(hydroxymethyl)glutathione dehydrogenase / alcohol dehydrogenase: K6Q96_13425; acetaldehyde dehydrogenase / alcohol dehydrogenase: adhE; alcohol dehydrogenase: yiaY.
cis-3-Chloroallyl aldehyde <=> cis-3-Chloro-2-propene-1-ol. cis-3-Chloro-2-propene-1-ol + NAD+ <=> cis-3-Chloroallyl aldehyde + NADH + H+ (R05234, EC 1.1.1.1). Catalysed by S-(hydroxymethyl)glutathione dehydrogenase / alcohol dehydrogenase: K6Q96_13425; acetaldehyde dehydrogenase / alcohol dehydrogenase: adhE; alcohol dehydrogenase: yiaY.
Chloroacetaldehyde <=> 2-Chloroethanol. 2-Chloroethanol + 2 Ferricytochrome c <=> Chloroacetaldehyde + 2 Ferrocytochrome c + 2 H+ (R05285, EC 1.1.2.8). Catalysed by alcohol dehydrogenase (cytochrome c): K6Q96_15325.
D-Arabitol <=> D-Xylulose. D-Arabitol + NAD+ <=> D-Xylulose + NADH + H+ (R05604, EC 1.1.1.11). Catalysed by D-arabinitol 4-dehydrogenase: K6Q96_22665.
Reduced riboflavin <=> Riboflavin. Reduced riboflavin + NADP+ <=> Riboflavin + NADPH + H+ (R05707, EC 1.5.1.41). Catalysed by NAD(P)H-flavin reductase: fre.
L-Allothreonine <=> Glycine. L-Allothreonine <=> Glycine + Acetaldehyde (R06171, EC 4.1.2.48). Catalysed by threonine aldolase: ltaE.
15(S)-HPETE <=> Arachidonate. Arachidonate + Oxygen <=> 15(S)-HPETE (R01593, EC 1.13.11.33). Catalysed by arachidonate 15-lipoxygenase: K6Q96_09325, K6Q96_14850.
1-(1-Alkenyl)-sn-glycero-3-phosphoethanolamine <=> O-1-Alk-1-enyl-2-acyl-sn-glycero-3-phosphoethanolamine. O-1-Alk-1-enyl-2-acyl-sn-glycero-3-phosphoethanolamine + H2O <=> 1-(1-Alkenyl)-sn-glycero-3-phosphoethanolamine + Carboxylate (R07379, EC 3.1.1.4). Catalysed by phospholipase A1/A2: K6Q96_19405.
Reduced riboflavin <=> Riboflavin. Reduced riboflavin + NAD+ <=> Riboflavin + NADH + H+ (R09750, EC 1.5.1.41). Catalysed by NAD(P)H-flavin reductase: fre.
1D-chiro-Inositol <=> 1-Keto-D-chiro-inositol. 1D-chiro-Inositol + NAD+ <=> 1-Keto-D-chiro-inositol + NADH + H+ (R09951, EC 1.1.1.369). Catalysed by myo-inositol 2-dehydrogenase / D-chiro-inositol 1-dehydrogenase: iolG.
Linamarin <=> Acetone cyanohydrin. Linamarin + H2O <=> Acetone cyanohydrin + beta-D-Glucose (R10040, EC 3.2.1.21). Catalysed by beta-glucosidase: K6Q96_10800.
(S)-2-Aminobutanoate <=> 2-Oxobutanoate. (S)-2-Aminobutanoate + 2-Oxoglutarate <=> 2-Oxobutanoate + L-Glutamate (R10991, EC 2.6.1.42). Catalysed by branched-chain amino acid aminotransferase: K6Q96_16740.
(S)-2-Aminobutanoate <=> gamma-L-Glutamyl-L-2-aminobutyrate. ATP + L-Glutamate + (S)-2-Aminobutanoate <=> ADP + Orthophosphate + gamma-L-Glutamyl-L-2-aminobutyrate (R10993, EC 6.3.2.2). Catalysed by glutamate---cysteine ligase: gshA.
gamma-L-Glutamyl-L-2-aminobutyrate <=> Ophthalmate. ATP + gamma-L-Glutamyl-L-2-aminobutyrate + Glycine <=> ADP + Orthophosphate + Ophthalmate (R10994, EC 6.3.2.3). Catalysed by glutathione synthase: gshB; glutathione synthase: K6Q96_21685.
H. pylori KDO2-lipid IVA <=> Stearoyl-KDO2-lipid IVA. Octadecanoyl-[acyl-carrier protein] + H. pylori KDO2-lipid IVA <=> Stearoyl-KDO2-lipid IVA + Acyl-carrier protein (R12193, EC 2.3.1.-). Catalysed by Kdo2-lipid IVA lauroyltransferase/acyltransferase: lpxL.
Acyl-[acyl-carrier protein] <=> Acyl phosphate. Acyl-[acyl-carrier protein] + Orthophosphate <=> Acyl phosphate + Acyl-carrier protein (R12240, EC 2.3.1.274). Catalysed by phosphate acyltransferase: plsX (K6Q96_06280).
Daidzin <=> Daidzein. Daidzin + H2O <=> Daidzein + beta-D-Glucose (R13051, EC 3.2.1.21). Catalysed by beta-glucosidase: K6Q96_10800.
D-Cysteate <=> Pyruvate. D-Cysteate + H2O <=> Pyruvate + HSO3- + Ammonia (R13759). Catalysed by L-cysteate sulfo-lyase: K6Q96_19650.
Acyl-[acyl-carrier protein] + Malonyl-[acyl-carrier protein] <=> 3-Oxoacyl-[acyl-carrier protein] + CO2 + Acyl-carrier protein (R02768, EC 2.3.1.179, 2.3.1.41). Catalysed by 3-oxoacyl-[acyl-carrier-protein] synthase I: fabB; 3-oxoacyl-[acyl-carrier-protein] synthase II: fabF.

Other genes on the map:
ccoN (K6Q96_08510): cytochrome-c oxidase, cbb3-type subunit I [K00404; EC 7.1.1.9]
ccoO (K6Q96_08505): cytochrome-c oxidase, cbb3-type subunit II [K00405]
ccoP (K6Q96_08495): cytochrome-c oxidase, cbb3-type subunit III [K00406]
K6Q96_08500: CcoQ/FixQ family Cbb3-type cytochrome c oxidase assembly chaperone [K00407]
petA (K6Q96_01830): ubiquinol-cytochrome c reductase iron-sulfur subunit [K00411; EC 7.1.1.8]
K6Q96_01835: cytochrome bc complex cytochrome b subunit [K00412]
K6Q96_01840: cytochrome c1 [K00413]
cydX (K6Q96_05635): cytochrome bd-I oxidase subunit CydX [K00424; EC 7.1.1.7]
K6Q96_21285: fatty acid desaturase [K00507; EC 1.14.19.1]
atpB (K6Q96_16850): F0F1 ATP synthase subunit A [K02108]
atpF (K6Q96_16840): F0F1 ATP synthase subunit B [K02109]
atpE (K6Q96_16845): F0F1 ATP synthase subunit C [K02110]
atpA (K6Q96_16830): F0F1 ATP synthase subunit alpha [K02111; EC 7.1.2.2, 7.2.2.1]
atpD (K6Q96_16820): F0F1 ATP synthase subunit beta [K02112; EC 7.1.2.2, 7.2.2.1]
atpH (K6Q96_16835): F0F1 ATP synthase subunit delta [K02113]
atpC (K6Q96_16815): F0F1 ATP synthase subunit epsilon [K02114]
atpG (K6Q96_16825): F0F1 ATP synthase subunit gamma [K02115]
K6Q96_00480: cytochrome c oxidase assembly protein [K02258]
ctaD (K6Q96_00475): cytochrome c oxidase subunit I [K02274; EC 7.1.1.9]
coxB (K6Q96_00470): cytochrome c oxidase subunit II [K02275; EC 7.1.1.9]
K6Q96_00485: cytochrome c oxidase subunit 3 [K02276; EC 7.1.1.9]
nagB (K6Q96_04875): glucosamine-6-phosphate deaminase [K02564; EC 3.5.99.6]
waaF (K6Q96_00690): lipopolysaccharide heptosyltransferase II [K02843; EC 2.4.99.24]
torC (K6Q96_07650): pentaheme c-type cytochrome TorC [K03532]
torC (K6Q96_24590): pentaheme c-type cytochrome TorC [K03532]
torD (K6Q96_07640): molecular chaperone TorD [K03533]
K6Q96_01900: peptidoglycan glycosyltransferase FtsI [K03587; EC 3.4.16.4]
K6Q96_09990: NAD(P)/FAD-dependent oxidoreductase [K03885; EC 1.6.5.9]
mrcB (K6Q96_02185): penicillin-binding protein 1B [K05365; EC 2.4.99.28, 3.4.16.4]
K6Q96_00975: PBP1A family penicillin-binding protein [K05366; EC 2.4.99.28, 3.4.16.4]
mrdA (K6Q96_13125): penicillin-binding protein 2 [K05515; EC 3.4.16.4]
K6Q96_13140: serine hydrolase [K07258; EC 3.4.16.4]
dacB (K6Q96_14050): serine-type D-Ala-D-Ala carboxypeptidase [K07259; EC 3.4.16.4, 3.4.21.-]
K6Q96_23655: c-type cytochrome [K08738]
K6Q96_13940: SCP2 domain-containing protein [K24843]
K6Q96_18420: LLM class flavin-dependent oxidoreductase [K26058; EC 1.14.14.181]
K6Q96_24765: fumarylacetoacetate hydrolase family protein [K29029; EC 5.3.2.2]

Modules complete in this genome:
Valine/isoleucine biosynthesis, pyruvate => valine / 2-oxobutanoate => isoleucine (M00019)
Serine biosynthesis, glycerate-3P => serine (M00020)
Cysteine biosynthesis, serine => cysteine (M00021)
Shikimate pathway, phosphoenolpyruvate + erythrose-4P => chorismate (M00022)
Tryptophan biosynthesis, chorismate => tryptophan (M00023)
Phenylalanine biosynthesis, chorismate => phenylpyruvate => phenylalanine (M00024)
Tyrosine biosynthesis, chorismate => HPP => tyrosine (M00025)
GABA (gamma-Aminobutyrate) shunt (M00027)
Riboflavin biosynthesis, plants and bacteria, GTP => riboflavin/FMN/FAD (M00125)
Fumarate reductase, prokaryotes (M00150)
C10-C20 isoprenoid biosynthesis, bacteria (M00364)
Histidine biosynthesis, PRPP => histidine (M00026)
Thiamine biosynthesis, prokaryotes, AIR (+ DXP/tyrosine) => TMP/TPP (M00127)
De novo purine biosynthesis, PRPP + glutamine => IMP (M00048)
Adenine ribonucleotide biosynthesis, IMP => ADP,ATP (M00049)
Guanine ribonucleotide biosynthesis, IMP => GDP,GTP (M00050)
De novo pyrimidine biosynthesis, glutamine (+ PRPP) => UMP (M00051)
Pyrimidine ribonucleotide biosynthesis, UMP => UDP/UTP,CDP/CTP (M00052)
Cytochrome c oxidase, cbb3-type (M00156)
Ectoine biosynthesis, aspartate => ectoine (M00033)
Deoxyribonucleotide biosynthesis, ADP/GDP/CDP/UDP => dATP/dGTP/dCTP/dUTP (M00053)
beta-Oxidation, acyl-CoA synthesis (M00086)
KDO2-lipid A biosynthesis, Raetz pathway, LpxL-LpxM type (M00060)
CMP-KDO biosynthesis, ribulose-5P => CMP-KDO (M00063)
ADP-LDmanHep biosynthesis, sedoheptulose-7P => ADP-LDmanHep (M00064)
C1-unit interconversion, prokaryotes (M00140)
Cytochrome bd ubiquinol oxidase (M00153)
Tyrosine degradation, tyrosine => homogentisate (M00044)
Histidine degradation, histidine => N-formiminoglutamate => glutamate (M00045)
Succinate dehydrogenase, prokaryotes (M00149)
Citrate cycle, first carbon oxidation, oxaloacetate => 2-oxoglutarate (M00010)
Citrate cycle, second carbon oxidation, 2-oxoglutarate => oxaloacetate (M00011)
Glyoxylate cycle (M00012)
Glycolysis, core module involving three-carbon compounds (M00002)
Gluconeogenesis, oxaloacetate => fructose-6P (M00003)
Pentose phosphate pathway (Pentose phosphate cycle) (M00004)
PRPP biosynthesis, ribose-5P => PRPP (M00005)
Pentose phosphate pathway, oxidative phase, glucose-6P => ribulose-5P (M00006)
NAD biosynthesis, aspartate => quinolinate => NAD (M00115)
Menaquinone biosynthesis, chorismate (+ polyprenyl-PP) => menaquinol (M00116)
Ubiquinone biosynthesis, prokaryotes, chorismate (+ polyprenyl-PP) => ubiquinol (M00117)
Glutathione biosynthesis, glutamate => glutathione (M00118)
Pentose phosphate pathway, non-oxidative phase, fructose-6P => ribose-5P (M00007)
Citrate cycle (TCA cycle, Krebs cycle) (M00009)
Proline biosynthesis, glutamate => proline (M00015)
Lysine biosynthesis, succinyl-DAP pathway, aspartate => lysine (M00016)
Methionine biosynthesis, aspartate => homoserine => methionine (M00017)
Threonine biosynthesis, aspartate => homoserine => threonine (M00018)
Coenzyme A biosynthesis, pantothenate => CoA (M00120)
Heme biosynthesis, plants and bacteria, glutamate => heme (M00121)
Biotin biosynthesis, pimeloyl-ACP/CoA => biotin (M00123)
Pyridoxal phosphate biosynthesis, erythrose-4P => pyridoxal-P (M00124)
C5 isoprenoid biosynthesis, non-mevalonate pathway (M00096)
Assimilatory sulfate reduction, sulfate => H2S (M00176)
Cytochrome bc1 complex respiratory unit (M00151)
Cytochrome c oxidase, prokaryotes (M00155)
Betaine biosynthesis, choline => betaine (M00555)
Glycine cleavage system (M00621)
Galactose degradation, Leloir pathway, galactose => alpha-D-glucose-1P (M00632)
UDP-Gal biosynthesis, Gal => UDP-Gal (M00554)
Isoleucine biosynthesis, threonine => 2-oxobutanoate => isoleucine (M00570)
F-type ATPase, prokaryotes and chloroplasts (M00157)
Phosphate acetyltransferase-acetate kinase pathway, acetyl-CoA => acetate (M00579)
Leucine biosynthesis, 2-oxoisovalerate => 2-oxoisocaproate (M00432)
Fatty acid biosynthesis, initiation (M00082)
Fatty acid biosynthesis, elongation (M00083)
CAM (Crassulacean acid metabolism), dark (M00168)
Pyruvate oxidation, pyruvate => acetyl-CoA (M00307)
beta-Oxidation (M00087)
Phosphatidylethanolamine (PE) biosynthesis, PA => PS => PE (M00093)
Reductive pentose phosphate cycle (Calvin cycle) (M00165)
Arginine biosynthesis, ornithine => arginine (M00844)
Siroheme biosynthesis, glutamyl-tRNA => siroheme (M00846)
dTDP-L-Rha biosynthesis, Glc-1P => dTDP-L-Rha (M00793)
Lipoic acid biosynthesis, plants and bacteria, octanoyl-ACP => dihydrolipoyl-E2/H (M00881)
Molybdenum cofactor biosynthesis, GTP => molybdenum cofactor (M00880)
Pyrimidine deoxyribonucleotide biosynthesis, UDP => dTTP (M00938)
Betaine degradation, bacteria, betaine => pyruvate (M00975)
Proline degradation, proline => glutamate (M00970)
Guanine ribonucleotide degradation, GMP => Urate (M00959)
UDP-GlcNAc biosynthesis, prokaryotes, Fru-6P => UDP-GlcNAc (M00909)
Adenine ribonucleotide degradation, AMP => Urate (M00958)
Ectoine degradation, ectoine => aspartate (M00919)
Thiamine salvage pathway, HMP/HET => TMP (M00899)
Ubiquinone biosynthesis, O2-independent, prokaryotes, chorismate (+ polyprenyl-PP) => ubiquinol (M00989)
UDP-MurNAc biosynthesis, Fru-6P => UDP-MurNAc (M00995)
PreQ1 biosynthesis, GTP => 7-Aminomethyl-7-deazaguanine (M00988)
Dimethylsulfoniopropionate (DMSP) degradation, cleavage pathway, DMSP => acetyl-CoA (M00991)
UDP-QuiNAc biosynthesis, UDP-GlcNAc => UDP-QuiNAc (M01009)
Methylcitrate cycle (M00982)
GDP-Man biosynthesis, Fru-6P => GDP-Man (M01000)
GDP-6-deoxy-Tal biosynthesis, GDP-Man => GDP-6-deoxy-Tal (M01019)
Sulfur reduction, sulfur => sulfide (M00986)
